One subsystem of Path2Models BMID000000140266, a genome-scale metabolic model of Caldicellulosiruptor saccharolyticus (strain ATCC 43494 / DSM 8903): 1 reaction and 1 gene.
The model assigns no subsystems; reactions are grouped by the KEGG pathway of their KEGG reaction, so a group may be only a fragment of its pathway. Arrows are two-way because the pipeline did not curate directions.

1. delta2-isopentenyl-diphosphate:tRNA isopentenyltransferase, EC 2.5.1.75, 2.5.1.8
   Dimethylallyl diphosphate + polynucleotide <-> diphosphate(3-) + tRNA containing 6-isopentenyladenosine  (intracellular)
   Genes: Csac_2045
   KEGG R01122

Subsystem: Zeatin biosynthesis